One subsystem of Klebsiella_SEED_model (itsamit/GCM), a genome-scale metabolic model of an organism or community that the file does not name: 52 reactions and 37 genes.
The model file names no subsystems; reactions are grouped by the subsystem or pathway that their identifiers have in BiGG, VMH, KEGG or MetaCyc, so a group may be only a fragment of its pathway.

1. ATP:CMP phosphotransferase, EC 2.7.4.14, 2.7.4.25
   ATP + CMP + H+ <-> ADP + CDP  (cytosol_0)
   Genes: fig|6666666.1000593.peg.2674

2. 2'-Deoxycytidine diphosphate:oxidized-thioredoxin 2'-oxidoreductase, EC 1.17.4.1
   CDP + trdrd -> H2O + dCDP + trdox  (cytosol_0)
   Genes: fig|6666666.1000593.peg.4368 or fig|6666666.1000593.peg.4367

3. ATP dCDP phosphotransferase, EC 2.7.4.6
   ATP + dCDP <-> ADP + dCTP  (cytosol_0)
   Genes: fig|6666666.1000593.peg.4648

4. dCTP aminohydrolase, EC 3.5.4.13
   H2O + H+ + dCTP -> NH3 + dUTP  (cytosol_0)
   Genes: fig|6666666.1000593.peg.4221

5. ATP dUDP phosphotransferase, EC 2.7.4.6
   ATP + dUDP <-> ADP + dUTP  (cytosol_0)
   Genes: fig|6666666.1000593.peg.4648

6. dUTP nucleotidohydrolase, EC 3.6.1.19, 3.6.1.23
   H2O + dUTP -> PPi + 2 H+ + dUMP  (cytosol_0)
   Genes: fig|6666666.1000593.peg.1190 or fig|6666666.1000593.peg.1684

7. ATP:deoxyuridine 5'-phosphotransferase, EC 2.7.1.21
   ATP + Deoxyuridine <-> ADP + H+ + dUMP  (cytosol_0)
   Genes: fig|6666666.1000593.peg.3683

8. dCTP aminohydrolase (dUMP-forming), EC 3.5.4.30
   2 H2O + dCTP <-> PPi + NH3 + H+ + dUMP  (cytosol_0)
   Genes: fig|6666666.1000593.peg.4300

9. ATP dUMP phosphotransferase, EC 2.7.4.4, 2.7.4.9
   ATP + H+ + dUMP <-> ADP + dUDP  (cytosol_0)
   Genes: fig|6666666.1000593.peg.106 or fig|6666666.1000593.peg.1182

10. 2 Deoxyuridine 5 monophosphate phosphohydrolase, EC 3.1.3.5
   H2O + dUMP -> Phosphate + Deoxyuridine  (cytosol_0)
   Genes: fig|6666666.1000593.peg.1330 or fig|6666666.1000593.peg.857 or fig|6666666.1000593.peg.2296

11. deoxyuridine:orthophosphate 2-deoxy-D-ribosyltransferase, EC 2.4.2.1, 2.4.2.23, 2.4.2.3
   Phosphate + Deoxyuridine <-> Uracil + deoxyribose-1-phosphate  (cytosol_0)
   Genes: fig|6666666.1000593.peg.327

12. UMP diphosphate phospho alpha D ribosyltransferase, EC 2.4.2.9
   Uracil + PRPP -> PPi + H+ + UMP  (cytosol_0)
   Genes: unknown gene and fig|6666666.1000593.peg.4612

13. Uridine 5'-monophosphate phosphohydrolase, EC 3.1.3.5
   H2O + UMP -> Phosphate + Uridine  (cytosol_0)
   Genes: fig|6666666.1000593.peg.2296 or fig|6666666.1000593.peg.1330 or fig|6666666.1000593.peg.857

14. Uridine phosphate alpha D ribosyltransferase, EC 2.4.2.2, 2.4.2.3
   Phosphate + Uridine <-> Uracil + Ribose  (cytosol_0)
   Genes: fig|6666666.1000593.peg.756

15. GTP:uridine 5'-phosphotransferase, EC 2.7.1.48
   GTP + Uridine <-> GDP + H+ + UMP  (cytosol_0)
   Genes: fig|6666666.1000593.peg.4222

16. ATP UMP phosphotransferase, EC 2.7.4.14, 2.7.4.22, 2.7.4.4
   ATP + H+ + UMP <-> ADP + UDP  (cytosol_0)
   Genes: fig|6666666.1000593.peg.106 or fig|6666666.1000593.peg.2291 or fig|6666666.1000593.peg.1182

17. ATP:uridine 5'-phosphotransferase, EC 2.7.1.48
   ATP + Uridine <-> ADP + H+ + UMP  (cytosol_0)
   Genes: fig|6666666.1000593.peg.4222

18. ITP:uridine 5'-phosphotransferase, EC 2.7.1.48
   ITP + Uridine <-> H+ + IDP + UMP  (cytosol_0)
   Genes: fig|6666666.1000593.peg.4222

19. ITP:cytidine 5'-phosphotransferase, EC 2.7.1.48
   ITP + Cytidine <-> CMP + H+ + IDP  (cytosol_0)
   Genes: fig|6666666.1000593.peg.2674

20. thymidine phosphate deoxy alpha D ribosyltransferase, EC 2.4.2.2, 2.4.2.4
   Phosphate + Thymidine <-> Thymine + deoxyribose-1-phosphate  (cytosol_0)
   Genes: fig|6666666.1000593.peg.329

21. 5,10-Methylenetetrahydrofolate:dUMP C-methyltransferase, EC 2.1.1.45
   5-10-Methylenetetrahydrofolate + dUMP -> dTMP + Dihydrofolate  (cytosol_0)
   Genes: fig|6666666.1000593.peg.1913

22. Thymidylate 5'-phosphohydrolase, EC 3.1.3.35, 3.1.3.5
   H2O + dTMP -> Phosphate + Thymidine  (cytosol_0)
   Genes: fig|6666666.1000593.peg.2296 or fig|6666666.1000593.peg.857 or fig|6666666.1000593.peg.1330

23. ATP:thymidine 5'-phosphotransferase, EC 2.7.1.21
   ATP + Thymidine <-> ADP + H+ + dTMP  (cytosol_0)
   Genes: fig|6666666.1000593.peg.3683

24. ATP:dTMP phosphotransferase, EC 2.7.4.12, 2.7.4.13, 2.7.4.9
   ATP + H+ + dTMP <-> ADP + dTDP  (cytosol_0)
   Genes: fig|6666666.1000593.peg.2928

25. ATP dTDP phosphotransferase, EC 2.7.4.6
   ATP + dTDP <-> ADP + TTP  (cytosol_0)
   Genes: fig|6666666.1000593.peg.4648

26. ATP dCMP phosphotransferase, EC 2.7.4.14, 2.7.4.25
   ATP + H+ + dCMP <-> ADP + dCDP  (cytosol_0)
   Genes: fig|6666666.1000593.peg.2674

27. NADPH oxidized thioredoxin oxidoreductase, EC 1.6.4.5, 1.8.1.9
   NADPH + H+ + trdox <-> NADP + trdrd  (cytosol_0)
   Genes: fig|6666666.1000593.peg.2649

28. 2 Deoxyuridine 5 triphosphate oxydized thioredoxin 2 oxidoreductase, EC 1.17.4.2
   CTP + trdrd -> H2O + dCTP + trdox  (cytosol_0)
   Genes: fig|6666666.1000593.peg.453

29. 2 Deoxyuridine 5 triphosphate oxydized thioredoxin 2 oxidoreductase, EC 1.17.4.2
   UTP + trdrd -> H2O + dUTP + trdox  (cytosol_0)
   Genes: fig|6666666.1000593.peg.453

30. 2 Deoxyuridine 5 diphosphate oxidized thioredoxin 2 oxidoreductase, EC 1.17.4.1
   UDP + trdrd -> H2O + dUDP + trdox  (cytosol_0)
   Genes: fig|6666666.1000593.peg.4368 or fig|6666666.1000593.peg.4367

31. ATP CDP phosphotransferase, EC 2.7.4.6
   ATP + CDP <-> ADP + CTP  (cytosol_0)
   Genes: fig|6666666.1000593.peg.4648

32. UTP:ammonia ligase(ADP-forming), EC 6.3.4.2
   ATP + NH3 + UTP <-> ADP + Phosphate + CTP + 2 H+  (cytosol_0)
   Genes: fig|6666666.1000593.peg.1967 or fig|6666666.1000593.peg.1582

33. CTP aminohydrolase, EC 3.5.4.13
   H2O + CTP + H+ -> NH3 + UTP  (cytosol_0)
   Genes: fig|6666666.1000593.peg.4221

34. UTP L glutamine amido ligase ADP forming, EC 6.3.4.2
   H2O + ATP + L-Glutamine + UTP -> ADP + Phosphate + L-Glutamate + CTP + 2 H+  (cytosol_0)
   Genes: fig|6666666.1000593.peg.1967 or fig|6666666.1000593.peg.1582

35. UTP:cytidine 5'-phosphotransferase, EC 2.7.1.48
   UTP + Cytidine <-> UDP + CMP + H+  (cytosol_0)
   Genes: fig|6666666.1000593.peg.4222

36. ATP UDP phosphotransferase, EC 2.7.4.6
   ATP + UDP <-> ADP + UTP  (cytosol_0)
   Genes: fig|6666666.1000593.peg.4648

37. 2'-Deoxycytidine 5'-monophosphate phosphohydrolase, EC 3.1.3.-, 3.1.3.5
   H2O + dCMP -> Phosphate + Deoxycytidine  (cytosol_0)
   Genes: fig|6666666.1000593.peg.857 or fig|6666666.1000593.peg.1330 or fig|6666666.1000593.peg.2296

38. Deoxycytidine aminohydrolase, EC 3.5.4.14, 3.5.4.5
   H2O + H+ + Deoxycytidine -> NH3 + Deoxyuridine  (cytosol_0)
   Genes: fig|6666666.1000593.peg.4300 or fig|6666666.1000593.peg.2327

39. Cytosine aminohydrolase, EC 3.5.4.1
   H2O + H+ + Cytosine -> NH3 + Uracil  (cytosol_0)
   Genes: fig|6666666.1000593.peg.1540

40. UDP glucose glucophosphohydrolase, EC 3.6.1.45, 3.6.1.8, 3.6.1.9
   H2O + UDP-glucose -> 2 H+ + Glucose-1-phosphate + UMP  (cytosol_0)
   Genes: fig|6666666.1000593.peg.2296

41. Orotidine 5 phosphate diphosphate phospho alpha D ribosyl transferase, EC 2.4.2.10
   PRPP + Orotate -> PPi + H+ + Orotidylic  (cytosol_0)
   Genes: fig|6666666.1000593.peg.1188 or fig|6666666.1000593.peg.4467

42. orotidine 5 phosphate carboxy lyase UMP forming, EC 4.1.1.23
   H+ + Orotidylic -> CO2 + UMP  (cytosol_0)
   Genes: fig|6666666.1000593.peg.3163

43. (S)-Dihydroorotate amidohydrolase, EC 3.5.2.3
   H2O + S-Dihydroorotate <-> H+ + N-Carbamoyl-L-aspartate  (cytosol_0)
   Genes: fig|6666666.1000593.peg.2884

44. 2',3'-Cyclic CMP 3'-nucleotidohydrolase, EC 3.1.4.16
   H2O + 2',3'-Cyclic -> H+ + 3'-CMP  (cytosol_0)
   Genes: fig|6666666.1000593.peg.1330 or fig|6666666.1000593.peg.494

45. Cytidine-5'-monophosphate phosphohydrolase, EC 3.1.3.5, 3.1.3.91
   H2O + CMP -> Phosphate + Cytidine  (cytosol_0)
   Genes: fig|6666666.1000593.peg.2296 or fig|6666666.1000593.peg.857 or fig|6666666.1000593.peg.1330

46. GTP:cytidine 5'-phosphotransferase, EC 2.7.1.-, 2.7.1.48
   GTP + Cytidine <-> GDP + CMP + H+  (cytosol_0)
   Genes: fig|6666666.1000593.peg.4222

47. ATP:cytidine 5'-phosphotransferase, EC 2.7.1.-, 2.7.1.213, 2.7.1.48
   ATP + Cytidine <-> ADP + CMP + H+  (cytosol_0)
   Genes: fig|6666666.1000593.peg.4222

48. Cytidine aminohydrolase, EC 3.5.4.5
   H2O + H+ + Cytidine -> NH3 + Uridine  (cytosol_0)
   Genes: fig|6666666.1000593.peg.4300 or fig|6666666.1000593.peg.2327

49. 2',3'-Cyclic UMP 3'-nucleotidohydrolase, EC 3.1.4.16
   H2O + 2',3'-Cyclic -> H+ + 3'-UMP  (cytosol_0)
   Genes: fig|6666666.1000593.peg.1330 or fig|6666666.1000593.peg.494

50. 5-Methylcytosine aminohydrolase, EC 3.5.4.1
   H2O + H+ + 5-Methylcytosine -> NH3 + Thymine  (cytosol_0)
   Genes: fig|6666666.1000593.peg.1540

51. hydrogen carbonate L glutamine amido ligase ADP forming carbamate phosphorylating, EC 6.3.5.5
   H2O + 2 ATP + L-Glutamine + H2CO3 -> 2 ADP + Phosphate + L-Glutamate + 2 H+ + Carbamoylphosphate  (cytosol_0)
   Genes: fig|6666666.1000593.peg.253 and fig|6666666.1000593.peg.252

52. Carbamoyl-phosphate:L-aspartate carbamoyltransferase, EC 2.1.3.2
   L-Aspartate + Carbamoylphosphate -> Phosphate + H+ + N-Carbamoyl-L-aspartate  (cytosol_0)
   Genes: fig|6666666.1000593.peg.446 or fig|6666666.1000593.peg.447

Subsystem: Pyrimidine metabolism